A KEGG organism pathway
Organism: Salmonella enterica subsp. enterica serovar Enteritidis EC20090193 (Prokaryotes > Bacteria > Enterobacteria > Salmonella) (part 1 of 2)
The steps and any description are KEGG's general ones. This genome's genes are matched to them by orthology.

[Reaction sequence 1]
1. beta-D-Glucose 6-phosphate <=> D-Glucono-1,5-lactone 6-phosphate. beta-D-Glucose 6-phosphate + NADP+ <=> D-Glucono-1,5-lactone 6-phosphate + NADPH + H+ (R02736, EC 1.1.1.363, 1.1.1.49). Catalysed by glucose-6-phosphate 1-dehydrogenase: AU37_05770. Alternatively: beta-D-Glucose 6-phosphate + NAD+ <=> D-Glucono-1,5-lactone 6-phosphate + NADH + H+ (R10907, EC 1.1.1.363). Catalysed by glucose-6-phosphate 1-dehydrogenase: AU37_05770.
2. D-Glucono-1,5-lactone 6-phosphate <=> 6-Phospho-D-gluconate. D-Glucono-1,5-lactone 6-phosphate + H2O <=> 6-Phospho-D-gluconate (R02035, EC 3.1.1.31). Catalysed by 6-phosphogluconolactonase: AU37_03785.
3. 6-Phospho-D-gluconate <=> D-Ribulose 5-phosphate. 6-Phospho-D-gluconate + NADP+ <=> D-Ribulose 5-phosphate + CO2 + NADPH + H+ (R01528, EC 1.1.1.44). Catalysed by 6-phosphogluconate dehydrogenase: AU37_10505. Alternatively: 6-Phospho-D-gluconate + NAD+ <=> D-Ribulose 5-phosphate + CO2 + NADH + H+ (R10221, EC 1.1.1.343). Catalysed by 6-phosphogluconate dehydrogenase: AU37_10505.
4. D-Ribulose 5-phosphate <=> D-Xylulose 5-phosphate (R01529, EC 5.1.3.1). Catalysed by ribulose-phosphate 3-epimerase: AU37_17075, AU37_20020.
5. From the product of step 3: D-Ribulose 5-phosphate <=> D-Ribose 5-phosphate. D-Ribose 5-phosphate <=> D-Ribulose 5-phosphate (R01056, EC 5.3.1.6). Catalysed by ribose 5-phosphate isomerase A: AU37_14780.
6. D-Ribose 5-phosphate + D-Xylulose 5-phosphate <=> Sedoheptulose 7-phosphate + D-Glyceraldehyde 3-phosphate. Sedoheptulose 7-phosphate + D-Glyceraldehyde 3-phosphate <=> D-Ribose 5-phosphate + D-Xylulose 5-phosphate (R01641, EC 2.2.1.1). Catalysed by transketolase: AU37_11750, AU37_11755, AU37_12455, AU37_14845.
7. Sedoheptulose 7-phosphate + D-Glyceraldehyde 3-phosphate <=> D-Erythrose 4-phosphate + D-Fructose 6-phosphate (R08575, EC 2.2.1.2). Catalysed by transaldolase: AU37_00025, AU37_12450.
8. D-Erythrose 4-phosphate + D-Xylulose 5-phosphate <=> D-Fructose 6-phosphate + D-Glyceraldehyde 3-phosphate. D-Fructose 6-phosphate + D-Glyceraldehyde 3-phosphate <=> D-Erythrose 4-phosphate + D-Xylulose 5-phosphate (R01067, EC 2.2.1.1). Catalysed by transketolase: AU37_11750, AU37_11755, AU37_12455, AU37_14845.
9. D-Fructose 6-phosphate <=> alpha-D-Glucose 6-phosphate. alpha-D-Glucose 6-phosphate <=> D-Fructose 6-phosphate (R13199, EC 5.3.1.9). Catalysed by glucose-6-phosphate isomerase: pgi (AU37_20650).
10. alpha-D-Glucose 6-phosphate <=> beta-D-Glucose 6-phosphate (R02739, EC 5.1.3.15, 5.3.1.9). Catalysed by glucose-6-phosphate 1-epimerase: AU37_09140; glucose-6-phosphate isomerase: pgi.

[Reaction sequence 2]
1. L-Lysine <=> Cadaverine. L-Lysine <=> Cadaverine + CO2 (R00462, EC 4.1.1.18). Catalysed by lysine decarboxylase: AU37_01195, AU37_12875.
2. Cadaverine <=> 5-Aminopentanal. Cadaverine + 2-Oxoglutarate <=> 5-Aminopentanal + L-Glutamate (R12214, EC 2.6.1.82). Catalysed by putrescine aminotransferase: AU37_15775.
3. 5-Aminopentanal <=> 5-Aminopentanoate. 5-Aminopentanal + NAD+ + H2O <=> 5-Aminopentanoate + NADH + H+ (R12215, EC 1.2.1.19). Catalysed by aminobutyraldehyde dehydrogenase: AU37_07525.
4. 5-Aminopentanoate <=> 5-Oxopentanoate. 5-Aminopentanoate + 2-Oxoglutarate <=> 5-Oxopentanoate + L-Glutamate (R02274, EC 2.6.1.48). Catalysed by 4-aminobutyrate aminotransferase / (S)-3-amino-2-methylpropionate transaminase / 5-aminovalerate transaminase: AU37_13385.
5. 5-Oxopentanoate <=> Glutarate. 5-Oxopentanoate + NAD+ + H2O <=> Glutarate + NADH + H+ (R02401, EC 1.2.1.20). Catalysed by succinate-semialdehyde dehydrogenase / glutarate-semialdehyde dehydrogenase: gabD (AU37_13380), AU37_22090.
6. Glutarate + 2-Oxoglutarate <=> (S)-2-Hydroxyglutarate + Succinate. Glutarate + 2-Oxoglutarate + Oxygen <=> (S)-2-Hydroxyglutarate + Succinate + CO2 (R12216, EC 1.14.11.64). Catalysed by glutarate dioxygenase: AU37_13370.
7. (S)-2-Hydroxyglutarate <=> 2-Oxoglutarate. (S)-2-Hydroxyglutarate + Quinone <=> 2-Oxoglutarate + Hydroquinone (R12217, EC 1.1.5.13). Catalysed by (S)-2-hydroxyglutarate dehydrogenase: AU37_13375.

[Reaction sequence 3]
1. 3,4-Dihydroxyphenylacetate <=> 2-Hydroxy-5-carboxymethylmuconate semialdehyde. 3,4-Dihydroxyphenylacetate + Oxygen <=> 2-Hydroxy-5-carboxymethylmuconate semialdehyde (R03303, EC 1.13.11.15). Catalysed by 3,4-dihydroxyphenylacetate 2,3-dioxygenase: AU37_04980.
2. 2-Hydroxy-5-carboxymethylmuconate semialdehyde <=> 5-Carboxymethyl-2-hydroxymuconate. 2-Hydroxy-5-carboxymethylmuconate semialdehyde + NAD+ + H2O <=> 5-Carboxymethyl-2-hydroxymuconate + NADH + H+ (R04418, EC 1.2.1.60). Catalysed by 5-carboxymethyl-2-hydroxymuconic-semialdehyde dehydrogenase: AU37_04975.
3. 5-Carboxymethyl-2-hydroxymuconate <=> 5-Carboxy-2-oxohept-3-enedioate (R04379, EC 5.3.3.10). Catalysed by 5-carboxymethyl-2-hydroxymuconate isomerase: AU37_04985.
4. 5-Carboxy-2-oxohept-3-enedioate <=> 2-Hydroxyhepta-2,4-dienedioate. 5-Carboxy-2-oxohept-3-enedioate <=> 2-Hydroxyhepta-2,4-dienedioate + CO2 (R04380, EC 4.1.1.68). Catalysed by 5-oxopent-3-ene-1,2,5-tricarboxylate decarboxylase / 2-hydroxyhepta-2,4-diene-1,7-dioate isomerase: AU37_04970.
5. 2-Hydroxyhepta-2,4-dienedioate <=> 2-Oxohept-3-enedioate. 2-Oxohept-3-enedioate <=> 2-Hydroxyhepta-2,4-dienedioate (R04134, EC 5.3.3.-). Catalysed by 5-oxopent-3-ene-1,2,5-tricarboxylate decarboxylase / 2-hydroxyhepta-2,4-diene-1,7-dioate isomerase: AU37_04970.

[Reaction sequence 4]
1. Ascorbate <=> L-Ascorbate 6-phosphate. Protein N(pi)-phospho-L-histidine + Ascorbate <=> Protein histidine + L-Ascorbate 6-phosphate (R07671, EC 2.7.1.194). Catalysed by ascorbate PTS system EIIA or EIIAB component: AU37_11770, AU37_21465; ascorbate PTS system EIIB component: AU37_04295, AU37_11765, AU37_21460; ascorbate PTS system EIIC component: AU37_04290, AU37_11760, AU37_21455.
2. L-Ascorbate 6-phosphate <=> 3-Dehydro-L-gulonate 6-phosphate. L-Ascorbate 6-phosphate + H2O <=> 3-Dehydro-L-gulonate 6-phosphate (R07677, EC 3.1.1.-). Catalysed by L-ascorbate 6-phosphate lactonase: AU37_21450.
3. 3-Dehydro-L-gulonate 6-phosphate <=> L-Xylulose 5-phosphate. 3-Dehydro-L-gulonate 6-phosphate + H+ <=> L-Xylulose 5-phosphate + CO2 (R07125, EC 4.1.1.85). Catalysed by 3-dehydro-L-gulonate-6-phosphate decarboxylase: sgbH (AU37_18055), ulaD (AU37_21470).
4. L-Xylulose 5-phosphate <=> L-Ribulose 5-phosphate. L-Ribulose 5-phosphate <=> L-Xylulose 5-phosphate (R03244, EC 5.1.3.22). Catalysed by L-ribulose-5-phosphate 3-epimerase: AU37_18060, AU37_21475.
5. L-Ribulose 5-phosphate <=> D-Xylulose 5-phosphate (R05850, EC 5.1.3.4). Catalysed by L-ribulose-5-phosphate 4-epimerase: araD (AU37_00500), araD (AU37_18065), araD (AU37_21480).

[Reaction sequence 5 (genes listed for only part of it)]
1. Oxaloacetate + Propanoyl-CoA <=> 2-Methylcitrate. 2-Methylcitrate + CoA <=> Propanoyl-CoA + Oxaloacetate + H2O (R00931, EC 2.3.3.5). Catalysed by 2-methylcitrate synthase: AU37_01775.
2. 2-Methylcitrate <=> 2-Methyl-trans-aconitate. Reaction R11263. No gene is listed for this step.
3. 2-Methyl-trans-aconitate <=> (Z)-But-2-ene-1,2,3-tricarboxylate. Reaction R11264. No gene is listed for this step.
- Alternative to steps 2-3: 2-Methylcitrate <=> (Z)-But-2-ene-1,2,3-tricarboxylate. 2-Methylcitrate <=> (Z)-But-2-ene-1,2,3-tricarboxylate + H2O (R04424, EC 4.2.1.79). Catalysed by 2-methylcitrate dehydratase: prpD (AU37_01780).
4. (Z)-But-2-ene-1,2,3-tricarboxylate <=> (2S,3R)-3-Hydroxybutane-1,2,3-tricarboxylate. (2S,3R)-3-Hydroxybutane-1,2,3-tricarboxylate <=> (Z)-But-2-ene-1,2,3-tricarboxylate + H2O (R04425, EC 4.2.1.99). Catalysed by aconitate hydratase 2 / 2-methylisocitrate dehydratase: AU37_00805; aconitate hydratase A / 2-methylisocitrate dehydratase: AU37_06800.
5. (2S,3R)-3-Hydroxybutane-1,2,3-tricarboxylate <=> Succinate. (2S,3R)-3-Hydroxybutane-1,2,3-tricarboxylate <=> Pyruvate + Succinate (R00409, EC 4.1.3.30). Catalysed by isocitrate/methylisocitrate lyase: AU37_20555; methylisocitrate lyase: prpB (AU37_01770).
6. Succinate <=> Fumarate. Quinone + Succinate <=> Hydroquinone + Fumarate (R02164, EC 1.3.5.1). Catalysed by succinate dehydrogenase flavoprotein subunit: sdhA (AU37_03520); succinate dehydrogenase iron-sulfur subunit: sdhB (AU37_03525); succinate dehydrogenase cytochrome b subunit: sdhC (AU37_03510); succinate dehydrogenase membrane anchor subunit: sdhD (AU37_03515); succinate dehydrogenase flavoprotein subunit: AU37_21255; succinate dehydrogenase iron-sulfur subunit: AU37_21250; succinate dehydrogenase subunit C: AU37_21245; succinate dehydrogenase subunit D: AU37_21240.
7. Fumarate <=> (S)-Malate. (S)-Malate <=> Fumarate + H2O (R01082, EC 4.2.1.2). Catalysed by fumarate hydratase D: AU37_08590; fumarate hydratase, class I: AU37_08180, AU37_21055; fumarate hydratase subunit alpha: AU37_03670; fumarate hydratase subunit beta: AU37_03665; fumarate hydratase, class II: fumC (AU37_08175).
8. (S)-Malate <=> Oxaloacetate. (S)-Malate + NAD+ <=> Oxaloacetate + NADH + H+ (R00342, EC 1.1.1.37). Catalysed by malate dehydrogenase: AU37_16465.

[Reaction sequence 6]
1. beta-D-Glucose 6-phosphate <=> D-Glucono-1,5-lactone 6-phosphate. Reaction R02736 (AU37_05770), as in step 1 of reaction sequence 1.
2. D-Glucono-1,5-lactone 6-phosphate <=> 6-Phospho-D-gluconate. Reaction R02035 (AU37_03785), as in step 2 of reaction sequence 1.
3. 6-Phospho-D-gluconate <=> 2-Dehydro-3-deoxy-6-phospho-D-gluconate. 6-Phospho-D-gluconate <=> 2-Dehydro-3-deoxy-6-phospho-D-gluconate + H2O (R02036, EC 4.2.1.12). Catalysed by phosphogluconate dehydratase: AU37_05775.
4. 2-Dehydro-3-deoxy-6-phospho-D-gluconate <=> D-Glyceraldehyde 3-phosphate + Pyruvate (R05605, EC 4.1.2.14). Catalysed by 2-dehydro-3-deoxyphosphogluconate aldolase / (4S)-4-hydroxy-2-oxoglutarate aldolase: AU37_05780; 2-dehydro-3-deoxy-phosphogluconate aldolase: AU37_18515.

[Reaction sequence 7]
1. Sulfate <=> Adenylyl sulfate. ATP + Sulfate <=> Diphosphate + Adenylyl sulfate (R00529, EC 2.7.7.4). Catalysed by sulfate adenylyltransferase subunit 1: cysN (AU37_14095); sulfate adenylyltransferase subunit 2: AU37_14100.
2. Adenylyl sulfate <=> 3'-Phosphoadenylyl sulfate. ATP + Adenylyl sulfate <=> ADP + 3'-Phosphoadenylyl sulfate (R00509, EC 2.7.1.25). Catalysed by adenylylsulfate kinase: AU37_14090.
3. 3'-Phosphoadenylyl sulfate <=> Sulfite. Thioredoxin + 3'-Phosphoadenylyl sulfate <=> Thioredoxin disulfide + Sulfite + Adenosine 3',5'-bisphosphate (R02021, EC 1.8.4.8). Catalysed by phosphoadenosine phosphosulfate reductase: AU37_14155.
4. Sulfite <=> Hydrogen sulfide. Hydrogen sulfide + 3 NADP+ + 3 H2O <=> Sulfite + 3 NADPH + 3 H+ (R00858, EC 1.8.1.2). Catalysed by sulfite reductase (NADPH) flavoprotein alpha-component: cysJ (AU37_14165); sulfite reductase (NADPH) hemoprotein beta-component: AU37_14160; anaerobic sulfite reductase subunit C: AU37_12830; anaerobic sulfite reductase subunit A: AU37_12820; anaerobic sulfite reductase subunit B: AU37_12825.

[Reaction sequence 8]
1. Nitrate => Nitrite. Nitrite + Acceptor + H2O <=> Nitrate + Reduced acceptor (R00798, EC 1.7.99.-). Catalysed by nitrate reductase / nitrite oxidoreductase, alpha subunit: narZ (AU37_06535), narZ (AU37_07630); nitrate reductase / nitrite oxidoreductase, beta subunit: narH (AU37_06540), narH (AU37_07625); nitrate reductase gamma subunit: narI (AU37_06550), narI (AU37_07615); nitrate reductase (cytochrome): AU37_11345; nitrate reductase (cytochrome), electron transfer subunit: napB (AU37_11330). Alternatively: Nitrate + Hydroquinone <=> Nitrite + Quinone + H2O (R09497, EC 1.7.5.1). Catalysed by nitrate reductase / nitrite oxidoreductase, alpha subunit: narZ; nitrate reductase / nitrite oxidoreductase, beta subunit: narH; nitrate reductase gamma subunit: narI. Alternatively: 2 Ferrocytochrome + Nitrate <=> 2 Ferricytochrome + Nitrite + H2O (R03071, EC 1.9.6.1). Catalysed by nitrate reductase (cytochrome): AU37_11345.
2. Nitrite <=> Ammonia. Ammonia + 3 NAD+ + 2 H2O <=> Nitrite + 3 NADH + 3 H+ (R00787, EC 1.7.1.15). Catalysed by nitrite reductase (NADH) large subunit: AU37_17035; nitrite reductase (NADH) small subunit: nirD (AU37_17040). Alternatively: Ammonia + 2 H2O + 6 Ferricytochrome c <=> Nitrite + 6 Ferrocytochrome c + 6 H+ (R05712, EC 1.7.2.2). Catalysed by nitrite reductase (cytochrome c-552): nrfA (AU37_20925).

[Reaction sequence 9]
1. Acetyl-CoA <=> Acetyl phosphate. Acetyl-CoA + Orthophosphate <=> CoA + Acetyl phosphate (R00230, EC 2.3.1.8). Catalysed by phosphate acetyltransferase: AU37_11740.
2. Acetyl phosphate <=> Acetate. ATP + Acetate <=> ADP + Acetyl phosphate (R00315, EC 2.7.2.1). Catalysed by acetate kinase: AU37_11735.

[Reaction sequence 10 (genes listed for only part of it)]
1. CO2 + D-Ribulose 1,5-bisphosphate <=> 3-Phospho-D-glycerate. Reaction R00024. No gene is listed for this step.
2. 3-Phospho-D-glycerate <=> 3-Phospho-D-glyceroyl phosphate. ATP + 3-Phospho-D-glycerate <=> ADP + 3-Phospho-D-glyceroyl phosphate (R01512, EC 2.7.2.3). Catalysed by phosphoglycerate kinase: AU37_14810.
3. 3-Phospho-D-glyceroyl phosphate <=> D-Glyceraldehyde 3-phosphate. D-Glyceraldehyde 3-phosphate + Orthophosphate + NAD+ <=> 3-Phospho-D-glyceroyl phosphate + NADH + H+ (R01061, EC 1.2.1.12). Catalysed by glyceraldehyde 3-phosphate dehydrogenase (phosphorylating): AU37_09130.
4. D-Glyceraldehyde 3-phosphate <=> Glycerone phosphate (R01015, EC 5.3.1.1). Catalysed by triosephosphate isomerase (TIM): AU37_20025.
5. D-Glyceraldehyde 3-phosphate + Glycerone phosphate <=> D-Fructose 1,6-bisphosphate. D-Fructose 1,6-bisphosphate <=> Glycerone phosphate + D-Glyceraldehyde 3-phosphate (R01068, EC 4.1.2.13). Catalysed by fructose-bisphosphate aldolase, class II: AU37_14805; fructose-bisphosphate aldolase, class I: AU37_10795.
6. D-Fructose 1,6-bisphosphate <=> D-Fructose 6-phosphate. D-Fructose 1,6-bisphosphate + H2O <=> D-Fructose 6-phosphate + Orthophosphate (R00762, EC 3.1.3.11). Catalysed by fructose-1,6-bisphosphatase II: AU37_20045; fructose-1,6-bisphosphatase I: AU37_21620.
7. D-Fructose 6-phosphate + D-Glyceraldehyde 3-phosphate <=> D-Erythrose 4-phosphate + D-Xylulose 5-phosphate. Reaction R01067 (AU37_11750, AU37_11755, AU37_12455, AU37_14845), as in step 8 of reaction sequence 1.
8. D-Erythrose 4-phosphate + Glycerone phosphate <=> Sedoheptulose 1,7-bisphosphate. Sedoheptulose 1,7-bisphosphate <=> Glycerone phosphate + D-Erythrose 4-phosphate (R01829, EC 4.1.2.13). Catalysed by fructose-bisphosphate aldolase, class II: AU37_14805; fructose-bisphosphate aldolase, class I: AU37_10795.
9. From the product of step 7: D-Erythrose 4-phosphate + D-Fructose 6-phosphate <=> Sedoheptulose 7-phosphate + D-Glyceraldehyde 3-phosphate. Reaction R08575 (AU37_00025, AU37_12450), as in step 7 of reaction sequence 1.
10. From the product of step 8: Sedoheptulose 1,7-bisphosphate <=> Sedoheptulose 7-phosphate. Reaction R01845. No gene is listed for this step.
11. Sedoheptulose 7-phosphate + D-Glyceraldehyde 3-phosphate <=> D-Ribose 5-phosphate + D-Xylulose 5-phosphate. Reaction R01641 (AU37_11750, AU37_11755, AU37_12455, AU37_14845), as in step 6 of reaction sequence 1.
12. D-Ribose 5-phosphate <=> D-Ribulose 5-phosphate. Reaction R01056 (AU37_14780), as in step 5 of reaction sequence 1.
13. From the product of step 11: D-Xylulose 5-phosphate <=> D-Ribulose 5-phosphate. Reaction R01529 (AU37_17075, AU37_20020), as in step 4 of reaction sequence 1.
14. D-Ribulose 5-phosphate <=> D-Ribulose 1,5-bisphosphate. ATP + D-Ribulose 5-phosphate <=> ADP + D-Ribulose 1,5-bisphosphate (R01523, EC 2.7.1.19). Catalysed by phosphoribulokinase: AU37_16985.

[Reaction sequence 11 (genes listed for only part of it)]
1. Acetyl-CoA <=> Pyruvate. 2 Reduced ferredoxin + Acetyl-CoA + CO2 + 2 H+ <=> 2 Oxidized ferredoxin + Pyruvate + CoA (R01196, EC 1.2.7.1). Catalysed by pyruvate-ferredoxin/flavodoxin oxidoreductase: AU37_07230. Alternatively: Pyruvate + CoA + Oxidized flavodoxin <=> Acetyl-CoA + CO2 + Reduced flavodoxin (R10866, EC 1.2.8.1). Catalysed by pyruvate-ferredoxin/flavodoxin oxidoreductase: AU37_07230.
2. Pyruvate <=> Phosphoenolpyruvate. ATP + Pyruvate + H2O <=> AMP + Phosphoenolpyruvate + Orthophosphate (R00199, EC 2.7.9.2). Catalysed by pyruvate, water dikinase: AU37_08780.
3. Phosphoenolpyruvate <=> Oxaloacetate. Orthophosphate + Oxaloacetate <=> H2O + Phosphoenolpyruvate + CO2 (R00345, EC 4.1.1.31). Catalysed by phosphoenolpyruvate carboxylase: AU37_20245.
4. Oxaloacetate <=> (S)-Malate. Reaction R00342 (AU37_16465), as in step 8 of reaction sequence 5.
5. (S)-Malate <=> Fumarate. Reaction R01082 (AU37_08590, AU37_08180, AU37_21055, AU37_03670, AU37_03665, fumC), as in step 7 of reaction sequence 5.
6. Fumarate <=> Succinate. Reaction R02164 (sdhA, sdhB, sdhC, sdhD, AU37_21255, AU37_21250, AU37_21245, AU37_21240), as in step 6 of reaction sequence 5.
7. Succinate <=> Succinyl-CoA. ATP + Succinate + CoA <=> ADP + Orthophosphate + Succinyl-CoA (R00405, EC 6.2.1.5). Catalysed by succinyl-CoA synthetase alpha subunit: AU37_03545; succinyl-CoA synthetase beta subunit: sucC (AU37_03540).
8. Succinyl-CoA <=> 2-Oxoglutarate. Reaction R01197. No gene is listed for this step.
9. 2-Oxoglutarate <=> Isocitrate. Isocitrate + NADP+ <=> 2-Oxoglutarate + CO2 + NADPH + H+ (R00267, EC 1.1.1.42). Catalysed by isocitrate dehydrogenase: AU37_09385.
10. Isocitrate <=> cis-Aconitate. Isocitrate <=> cis-Aconitate + H2O (R01900, EC 4.2.1.3). Catalysed by aconitate hydratase: AU37_06800; aconitate hydratase 2 / 2-methylisocitrate dehydratase: AU37_00805.
11. cis-Aconitate <=> Citrate. Citrate <=> cis-Aconitate + H2O (R01325, EC 4.2.1.3). Catalysed by aconitate hydratase: AU37_06800; aconitate hydratase 2 / 2-methylisocitrate dehydratase: AU37_00805.
12. Citrate <=> (3S)-Citryl-CoA. Reaction R01322. No gene is listed for this step.
13. (3S)-Citryl-CoA <=> Oxaloacetate + Acetyl-CoA. Reaction R00354. No gene is listed for this step.

[Reaction sequence 12 (genes listed for only part of it)]
1. Acetyl-CoA <=> Pyruvate. Reaction R01196 (AU37_07230), as in step 1 of reaction sequence 11.
2. Pyruvate <=> Phosphoenolpyruvate. Reaction R00199 (AU37_08780), as in step 2 of reaction sequence 11.
3. Phosphoenolpyruvate <=> Oxaloacetate. Reaction R00345 (AU37_20245), as in step 3 of reaction sequence 11.
4. Oxaloacetate <=> (S)-Malate. Reaction R00342 (AU37_16465), as in step 8 of reaction sequence 5.
5. (S)-Malate <=> Fumarate. Reaction R01082 (AU37_08590, AU37_08180, AU37_21055, AU37_03670, AU37_03665, fumC), as in step 7 of reaction sequence 5.
6. Fumarate <=> Succinate. Reaction R02164 (sdhA, sdhB, sdhC, sdhD, AU37_21255, AU37_21250, AU37_21245, AU37_21240), as in step 6 of reaction sequence 5.
7. Succinate <=> Succinyl-CoA. Reaction R00405 (AU37_03545, sucC), as in step 7 of reaction sequence 11.
8. Succinyl-CoA <=> Succinate semialdehyde. Reaction R09280. No gene is listed for this step.
9. Succinate semialdehyde <=> 4-Hydroxybutanoic acid. Reaction R09281. No gene is listed for this step.
10. 4-Hydroxybutanoic acid <=> 4-Hydroxybutyryl-CoA. Reaction R09279. No gene is listed for this step.
11. 4-Hydroxybutyryl-CoA <=> Crotonoyl-CoA. Reaction R10782. No gene is listed for this step.
12. Crotonoyl-CoA <=> (S)-3-Hydroxybutanoyl-CoA. (S)-3-Hydroxybutanoyl-CoA <=> Crotonoyl-CoA + H2O (R03026, EC 4.2.1.17). Catalysed by 3-hydroxyacyl-CoA dehydrogenase / enoyl-CoA hydratase / 3-hydroxybutyryl-CoA epimerase: fadJ (AU37_12005); 3-hydroxyacyl-CoA dehydrogenase / enoyl-CoA hydratase / 3-hydroxybutyryl-CoA epimerase / enoyl-CoA isomerase: fadB (AU37_19520).
13. (S)-3-Hydroxybutanoyl-CoA <=> Acetoacetyl-CoA. (S)-3-Hydroxybutanoyl-CoA + NAD+ <=> Acetoacetyl-CoA + NADH + H+ (R01975, EC 1.1.1.35). Catalysed by 3-hydroxyacyl-CoA dehydrogenase / enoyl-CoA hydratase / 3-hydroxybutyryl-CoA epimerase: fadJ; 3-hydroxyacyl-CoA dehydrogenase / enoyl-CoA hydratase / 3-hydroxybutyryl-CoA epimerase / enoyl-CoA isomerase: fadB.
14. Acetoacetyl-CoA <=> Acetyl-CoA. 2 Acetyl-CoA <=> CoA + Acetoacetyl-CoA (R00238, EC 2.3.1.16, 2.3.1.9). Catalysed by acetyl-CoA C-acetyltransferase: AU37_14550; acetyl-CoA acyltransferase: fadI (AU37_12010), fadA (AU37_19515).

[Reaction sequence 13 (genes listed for only part of it)]
1. D-Galacturonate <=> D-Tagaturonate (R01983, EC 5.3.1.12). Catalysed by glucuronate isomerase: AU37_15160.
2. D-Tagaturonate <=> D-Altronate. Reaction R02555. No gene is listed for this step.
3. D-Altronate <=> 2-Dehydro-3-deoxy-D-gluconate. D-Altronate <=> 2-Dehydro-3-deoxy-D-gluconate + H2O (R01540, EC 4.2.1.7). Catalysed by altronate dehydratase small subunit: AU37_03160; altronate dehydratase large subunit: AU37_03165.
4. 2-Dehydro-3-deoxy-D-gluconate <=> 2-Dehydro-3-deoxy-6-phospho-D-gluconate. ATP + 2-Dehydro-3-deoxy-D-gluconate <=> ADP + 2-Dehydro-3-deoxy-6-phospho-D-gluconate (R01541, EC 2.7.1.45). Catalysed by 2-dehydro-3-deoxygluconokinase: AU37_17715.
5. 2-Dehydro-3-deoxy-6-phospho-D-gluconate <=> Pyruvate + D-Glyceraldehyde 3-phosphate. Reaction R05605 (AU37_05780, AU37_18515), as in step 4 of reaction sequence 6.

[Further reactions]
- Acetyl-CoA <=> Malonyl-CoA. ATP + Acetyl-CoA + HCO3- <=> ADP + Orthophosphate + Malonyl-CoA (R00742, EC 6.4.1.2). Catalysed by acetyl-CoA carboxylase, biotin carboxylase subunit: AU37_16570; acetyl-CoA carboxylase carboxyl transferase subunit alpha: AU37_01185; acetyl-CoA carboxylase carboxyl transferase subunit beta: AU37_11895; acetyl-CoA carboxylase biotin carboxyl carrier protein: AU37_16565.
- 3-Hydroxypropionyl-CoA <=> Propenoyl-CoA. 3-Hydroxypropionyl-CoA <=> Propenoyl-CoA + H2O (R03045, EC 4.2.1.17). Catalysed by 3-hydroxyacyl-CoA dehydrogenase / enoyl-CoA hydratase / 3-hydroxybutyryl-CoA epimerase: fadJ; 3-hydroxyacyl-CoA dehydrogenase / enoyl-CoA hydratase / 3-hydroxybutyryl-CoA epimerase / enoyl-CoA isomerase: fadB.
- Propenoyl-CoA <=> Propanoyl-CoA. Propanoyl-CoA + NADP+ <=> Propenoyl-CoA + NADPH + H+ (R00919, EC 1.3.1.-). Catalysed by acrylyl-CoA reductase (NADPH): AU37_16550.
- 3-Methylfumaryl-CoA <=> (3S)-Citramalyl-CoA. 3-Methylfumaryl-CoA + H2O <=> (3S)-Citramalyl-CoA (R09282, EC 4.2.1.153). Catalysed by 3-methylfumaryl-CoA hydratase: AU37_04150.
- Acetaldehyde <=> Acetyl-CoA. Acetaldehyde + CoA + NAD+ <=> Acetyl-CoA + NADH + H+ (R00228, EC 1.2.1.10). Catalysed by aldehyde dehydrogenase: AU37_12405; acetaldehyde dehydrogenase / alcohol dehydrogenase: AU37_06615.
- Oxaloacetate + Acetyl-CoA <=> Citrate. Citrate + CoA <=> Acetyl-CoA + H2O + Oxaloacetate (R00351, EC 2.3.3.1, 2.3.3.5). Catalysed by citrate synthase: gltA (AU37_03505); 2-methylcitrate synthase: AU37_01775.
- Isocitrate <=> Oxalosuccinate. Isocitrate + NADP+ <=> Oxalosuccinate + NADPH + H+ (R01899, EC 1.1.1.42). Catalysed by isocitrate dehydrogenase: AU37_09385.
- Oxalosuccinate <=> 2-Oxoglutarate. Oxalosuccinate <=> 2-Oxoglutarate + CO2 (R00268, EC 1.1.1.42). Catalysed by isocitrate dehydrogenase: AU37_09385.
- 2-Oxoglutarate <=> L-Glutamate. L-Glutamate + NADP+ + H2O <=> 2-Oxoglutarate + Ammonia + NADPH + H+ (R00248, EC 1.4.1.13, 1.4.1.3, 1.4.1.4). Catalysed by glutamate dehydrogenase (NAD(P)+): AU37_06375; glutamate dehydrogenase (NADP+): AU37_09030; glutamate synthase (NADPH) large chain: gltB (AU37_16320); glutamate synthase (NADPH) small chain: AU37_16325.
- L-Lysine <=> D-Lysine (R00460, EC 5.1.1.10). Catalysed by amino-acid racemase: AU37_14530.
- 2-Oxoadipate <=> (R)-2-Hydroxyglutarate. 2-Oxoadipate + Oxygen <=> (R)-2-Hydroxyglutarate + CO2 (R13011, EC 1.13.11.93). Catalysed by 2-oxoadipate dioxygenase/decarboxylase: AU37_07375.
- (R)-2-Hydroxyglutarate <=> 2-Oxoglutarate (R13036, EC 1.1.-.-). Catalysed by (R)-2-hydroxyglutarate dehydrogenase: AU37_08705.
- Glycine <=> L-Serine. 5,10-Methylenetetrahydrofolate + Glycine + H2O <=> Tetrahydrofolate + L-Serine (R00945, EC 2.1.2.1). Catalysed by glycine hydroxymethyltransferase: AU37_12855, glyA (AU37_20155).
- Hydroxypyruvate <=> D-Glycerate. D-Glycerate + NAD+ <=> Hydroxypyruvate + NADH + H+ (R01388, EC 1.1.1.81). Catalysed by glyoxylate/hydroxypyruvate/2-ketogluconate reductase: AU37_17905; glyoxylate/hydroxypyruvate reductase: ghrA (AU37_09895).
- D-Glycerate <=> 2-Phospho-D-glycerate. D-Glycerate + ATP <=> 2-Phospho-D-glycerate + ADP (R08572, EC 2.7.1.165). Catalysed by glycerate 2-kinase: AU37_02575, AU37_12545, AU37_14250, AU37_15920.
- 2-Phospho-D-glycerate <=> Phosphoenolpyruvate. 2-Phospho-D-glycerate <=> Phosphoenolpyruvate + H2O (R00658, EC 4.2.1.11). Catalysed by enolase 1/2/3: eno (AU37_14185).
- 5-Carboxy-2-pentenoyl-CoA <=> (3S)-3-Hydroxyadipyl-CoA. 5-Carboxy-2-pentenoyl-CoA + H2O <=> (3S)-3-Hydroxyadipyl-CoA (R06942, EC 4.2.1.17). Catalysed by 3-hydroxyacyl-CoA dehydrogenase / enoyl-CoA hydratase / 3-hydroxybutyryl-CoA epimerase: fadJ; 3-hydroxyacyl-CoA dehydrogenase / enoyl-CoA hydratase / 3-hydroxybutyryl-CoA epimerase / enoyl-CoA isomerase: fadB.
- (3S)-3-Hydroxyadipyl-CoA <=> 3-Oxoadipyl-CoA. (3S)-3-Hydroxyadipyl-CoA + NAD+ <=> 3-Oxoadipyl-CoA + NADH + H+ (R06941, EC 1.1.1.35). Catalysed by 3-hydroxyacyl-CoA dehydrogenase / enoyl-CoA hydratase / 3-hydroxybutyryl-CoA epimerase: fadJ; 3-hydroxyacyl-CoA dehydrogenase / enoyl-CoA hydratase / 3-hydroxybutyryl-CoA epimerase / enoyl-CoA isomerase: fadB.
- 3-Oxoadipyl-CoA <=> Succinyl-CoA. Succinyl-CoA + Acetyl-CoA <=> CoA + 3-Oxoadipyl-CoA (R00829, EC 2.3.1.16). Catalysed by acetyl-CoA acyltransferase: fadI, fadA.
- Acetate <=> Acetyl-CoA. ATP + Acetate + CoA <=> AMP + Diphosphate + Acetyl-CoA (R00235, EC 6.2.1.1). Catalysed by acetyl-CoA synthetase: AU37_20920.
- CO2 <=> Formate. CO2 + Hydrogen <=> Formate (R12754, EC 1.17.98.5). Catalysed by formate dehydrogenase (hydrogenase) / hydrogen-dependent carbon dioxide reductase: AU37_20970, AU37_20975.
- 10-Formyltetrahydrofolate <=> 5,10-Methenyltetrahydrofolate. 5,10-Methenyltetrahydrofolate + H2O <=> 10-Formyltetrahydrofolate + H+ (R01655, EC 3.5.4.9). Catalysed by methylenetetrahydrofolate dehydrogenase (NADP+) / methenyltetrahydrofolate cyclohydrolase: AU37_02660.
- 5,10-Methenyltetrahydrofolate <=> 5,10-Methylenetetrahydrofolate. 5,10-Methylenetetrahydrofolate + NADP+ <=> 5,10-Methenyltetrahydrofolate + NADPH (R01220, EC 1.5.1.5). Catalysed by methylenetetrahydrofolate dehydrogenase (NADP+) / methenyltetrahydrofolate cyclohydrolase: AU37_02660.
- 5,10-Methylenetetrahydrofolate <=> 5-Methyltetrahydrofolate. 5-Methyltetrahydrofolate + NAD+ <=> 5,10-Methylenetetrahydrofolate + NADH + H+ (R07168, EC 1.5.1.54). Catalysed by methylenetetrahydrofolate reductase (NADH): metF (AU37_20180).
- (2R)-3-Sulfolactate <=> 3-Sulfopyruvate. (2R)-3-Sulfolactate + NAD+ <=> 3-Sulfopyruvate + NADH + H+ (R07136, EC 1.1.1.37). Catalysed by malate dehydrogenase: AU37_16465.
- D-Galactonate <=> 2-Dehydro-3-deoxy-D-galactonate. D-Galactonate <=> 2-Dehydro-3-deoxy-D-galactonate + H2O (R03033, EC 4.2.1.6). Catalysed by galactonate dehydratase: AU37_11410, AU37_18800.
- L-Aspartate <=> 4-Phospho-L-aspartate. ATP + L-Aspartate <=> ADP + 4-Phospho-L-aspartate (R00480, EC 2.7.2.4). Catalysed by aspartate kinase: AU37_20645; bifunctional aspartokinase / homoserine dehydrogenase 1: thrA (AU37_22500); bifunctional aspartokinase / homoserine dehydrogenase 2: metL (AU37_20125).
- 4-Phospho-L-aspartate <=> L-Aspartate 4-semialdehyde. L-Aspartate 4-semialdehyde + Orthophosphate + NADP+ <=> 4-Phospho-L-aspartate + NADPH + H+ (R02291, EC 1.2.1.11). Catalysed by aspartate-semialdehyde dehydrogenase: AU37_17350.
- D-Fructose 6-phosphate <=> D-Fructose 1,6-bisphosphate. ATP + D-Fructose 6-phosphate <=> ADP + D-Fructose 1,6-bisphosphate (R00756, EC 2.7.1.11). Catalysed by 6-phosphofructokinase 1: AU37_19930; 6-phosphofructokinase 2: AU37_08895.
- Oxaloacetate <=> Phosphoenolpyruvate. ATP + Oxaloacetate <=> ADP + Phosphoenolpyruvate + CO2 (R00341, EC 4.1.1.49). Catalysed by phosphoenolpyruvate carboxykinase (ATP): AU37_17160.
- (S)-Malate <=> Pyruvate + CO2. (S)-Malate + NADP+ <=> Pyruvate + CO2 + NADPH + H+ (R00216, EC 1.1.1.40). Catalysed by malate dehydrogenase (oxaloacetate-decarboxylating)(NADP+): AU37_12445.
- Acetaldehyde <=> Acetate. Acetaldehyde + NADP+ + H2O <=> Acetate + NADPH + H+ (R00711, EC 1.2.1.-). Catalysed by aldehyde dehydrogenase: AU37_18080.
- Ethylene glycol <=> Glycolaldehyde. Ethylene glycol + NAD+ <=> Glycolaldehyde + NADH + H+ (R01781, EC 1.1.1.77). Catalysed by lactaldehyde reductase: AU37_14315.
- Glycolate <=> Glyoxylate. Glycolate + NADP+ <=> Glyoxylate + NADPH + H+ (R00465, EC 1.1.1.79). Catalysed by glyoxylate/hydroxypyruvate/2-ketogluconate reductase: AU37_17905; glyoxylate/hydroxypyruvate reductase: ghrA.
- (S)-Malate <=> Glyoxylate. (S)-Malate + CoA <=> Acetyl-CoA + H2O + Glyoxylate (R00472, EC 2.3.3.9). Catalysed by malate synthase: AU37_20550.
- Pyruvate <=> Phosphoenolpyruvate. ATP + Pyruvate <=> ADP + Phosphoenolpyruvate (R00200, EC 2.7.1.40). Catalysed by pyruvate kinase: AU37_05760, AU37_08640.
- Phosphonoacetaldehyde <=> Acetaldehyde. Phosphonoacetaldehyde + H2O <=> Acetaldehyde + Orthophosphate (R00747, EC 3.11.1.1). Catalysed by phosphonoacetaldehyde hydrolase: AU37_02110.
- Pyruvate <=> Acetyl-CoA. Pyruvate + CoA + NAD+ <=> Acetyl-CoA + CO2 + NADH + H+ (R00209, EC 1.2.1.104). Catalysed by pyruvate dehydrogenase E1 component: aceE (AU37_00770); dihydrolipoyl dehydrogenase: AU37_00780; pyruvate dehydrogenase E2 component (dihydrolipoyllysine-residue acetyltransferase): aceF (AU37_00775).
- Pyruvate <=> Acetyl-CoA. Acetyl-CoA + Formate <=> CoA + Pyruvate (R00212, EC 2.3.1.54). Catalysed by formate C-acetyltransferase: AU37_04535, AU37_15895.
- Pyruvate + Succinate semialdehyde <=> 2,4-Dihydroxyhept-2-enedioate. Succinate semialdehyde + Pyruvate <=> 2,4-Dihydroxyhept-2-enedioate (R01647, EC 4.1.2.52). Catalysed by 4-hydroxy-2-oxoheptanedioate aldolase: AU37_04995.
- Succinate semialdehyde <=> Succinate. Succinate semialdehyde + NAD+ + H2O <=> Succinate + NADH + H+ (R00713, EC 1.2.1.16, 1.2.1.24). Catalysed by succinate-semialdehyde dehydrogenase / glutarate-semialdehyde dehydrogenase: gabD, AU37_22090; succinate-semialdehyde dehydrogenase: AU37_07885.
- Succinate semialdehyde <=> Succinate. Succinate semialdehyde + NADP+ + H2O <=> Succinate + NADPH + H+ (R00714, EC 1.2.1.16, 1.2.1.79). Catalysed by succinate-semialdehyde dehydrogenase / glutarate-semialdehyde dehydrogenase: gabD, AU37_22090; succinate-semialdehyde dehydrogenase: AU37_07885.
- L-Glutamate <=> L-Glutamine. 2 L-Glutamate + NADP+ <=> L-Glutamine + 2-Oxoglutarate + NADPH + H+ (R00114, EC 1.4.1.13). Catalysed by glutamate synthase (NADPH) large chain: gltB; glutamate synthase (NADPH) small chain: AU37_16325.
- L-Glutamate <=> 2-Oxoglutarate. L-Glutamate + NAD+ + H2O <=> 2-Oxoglutarate + Ammonia + NADH + H+ (R00243, EC 1.4.1.3). Catalysed by glutamate dehydrogenase (NAD(P)+): AU37_06375.

The pathway described above: Microbial metabolism in diverse environments - Salmonella enterica subsp. enterica serovar Enteritidis EC20090193
KEGG pathway seno01120
Class: Pathway map
